One subsystem of C_symbiosum (DriesClose/Validation-PaRMMoSaHN), a genome-scale metabolic model of an organism or community that the file does not name: 8 reactions and 10 genes.

reaction | equation | compartment | EC | gene rule | PMID
hydrogen-carbonate:L-glutamine amido-ligase (ADP-forming, carbamate-phosphorylating) | H2O + 2 ATP + L-Glutamine + H2CO3 => Phosphate + 2 H+ + 2 ADP + L-Glutamate + Carbamoylphosphate | cytosol | 6.3.5.5, 2.7.2.9 | (NOEMGP_09090 or NOEMGP_09380) and NOEMGP_09095 | -
Carbamoyl-phosphate:L-aspartate carbamoyltransferase | Carbamoylphosphate + L-Aspartate <=> Phosphate + H+ + N-Carbamoyl-L-aspartate | cytosol | 2.1.3.2 | NOEMGP_00835 | -
(S)-Dihydroorotate amidohydrolase | H2O + S-Dihydroorotate <=> H+ + N-Carbamoyl-L-aspartate | cytosol | 3.5.2.3 | NOEMGP_15685 or NOEMGP_15940 or NOEMGP_21255 | -
(S)-dihydroorotate:NAD+ oxidoreductase | NAD + S-Dihydroorotate => H+ + NADH + Orotate | cytosol | 1.3.1.14 | NOEMGP_19325 | -
Orotidine-5'-phosphate:diphosphate phospho-alpha-D-ribosyl-transferase | PRPP + Orotate => PPi + H+ + Orotidylic acid | cytosol | 2.4.2.10 | NOEMGP_19335 | -
orotidine-5'-phosphate carboxy-lyase (UMP-forming) | H+ + Orotidylic acid => CO2 + UMP | cytosol | 4.1.1.23 | NOEMGP_19320 | -
rxn07456 | NH3 + 2 ATP + H2CO3 => Phosphate + 2 H+ + 2 ADP + Carbamoylphosphate | cytosol | 6.3.5.5, 2.7.2.9 | (NOEMGP_09090 or NOEMGP_09380) and NOEMGP_09095 | -
5-fluorouridine monophosphate:diphosphate phospho-alpha-D-ribosyl-transferase | PRPP + 5-FU => PPi + 5-Fluorouridine monophosphate | cytosol | 2.4.2.10 | NOEMGP_19335 | -

Subsystem: UMP biosynthesis III